RPal_CGA009_base (Unsaif/metabolic_modelling_advancements): Cofactor and Prosthetic Group Biosynthesis
Organism: an organism or community that the file does not name
149 reactions and 124 genes.
The model file names no subsystems; reactions are grouped by the subsystem or pathway that their identifiers have in BiGG, VMH, KEGG or MetaCyc, so a group may be only a fragment of its pathway.

- 4-amino-4-deoxychorismate -> 4-Aminobenzoate + H+ + Pyruvate in the cytosol. 4-aminobenzoate synthase (EC 4.1.3.38), encoded by WP_011158617.1.
- 4-Aminobenzoate + 6-hydroxymethyl-dihydropterin pyrophosphate -> Dihydropteroate + Diphosphate in the cytosol. Dihydropteroate synthase (EC 2.5.1.15), encoded by WP_011157346.1.
- ATP + Dihydropteroate + L-Glutamate -> ADP + 7,8-Dihydrofolate + H+ + Phosphate in the cytosol. Dihydrofolate synthase (EC 6.3.2.17), encoded by WP_011155643.1.
- 7,8-Dihydrofolate + H+ + NADPH <-> NADP+ + 5,6,7,8-Tetrahydrofolate in the cytosol. Dihydrofolate reductase (EC 1.5.1.3), encoded by WP_011159032.1.
- Glyceraldehyde 3-phosphate + H+ + Pyruvate -> CO2 + 1-deoxy-D-xylulose 5-phosphate in the cytosol. 1-deoxy-D-xylulose 5-phosphate synthase (EC 2.2.1.7), no gene assigned.
- 1-deoxy-D-xylulose 5-phosphate + H+ + NADPH -> 2-C-methyl-D-erythritol 4-phosphate + NADP+ in the cytosol. 1-deoxy-D-xylulose reductoisomerase (EC 1.1.1.267), encoded by WP_011158465.1.
- 2-C-methyl-D-erythritol 4-phosphate + CTP + H+ -> 4-(cytidine 5'-diphospho)-2-C-methyl-D-erythritol + Diphosphate in the cytosol. 2-C-methyl-D-erythritol 4-phosphate cytidylyltransferase (EC 2.7.7.60), no gene assigned.
- 4-(cytidine 5'-diphospho)-2-C-methyl-D-erythritol + ATP -> 2-phospho-4-(cytidine 5'-diphospho)-2-C-methyl-D-erythritol + ADP + H+ in the cytosol. 4-(cytidine 5'-diphospho)-2-C-methyl-D-erythritol kinase (EC 2.7.1.148), encoded by WP_011156572.1.
- 2-phospho-4-(cytidine 5'-diphospho)-2-C-methyl-D-erythritol -> 2-C-methyl-D-erythritol 2,4-cyclodiphosphate + CMP in the cytosol. 2-C-methyl-D-erythritol 2,4-cyclodiphosphate synthase (EC 4.6.1.12), encoded by WP_011158140.1.
- 2-C-methyl-D-erythritol 2,4-cyclodiphosphate + NADH -> 1-hydroxy-2-methyl-2-(E)-butenyl 4-diphosphate + H2O + NAD+ in the cytosol. 2C-methyl-D-erythritol 2,4 cyclodiphosphate dehydratase, encoded by WP_011159287.1 or WP_042440732.1.
- H+ + 1-hydroxy-2-methyl-2-(E)-butenyl 4-diphosphate + NADH -> Dimethylallyl diphosphate + H2O + NAD+ in the cytosol. 1-hydroxy-2-methyl-2-(E)-butenyl 4-diphosphate reductase (dmpp) (EC 1.17.1.2), encoded by WP_011155635.1 or WP_012497128.1.
- Dimethylallyl diphosphate + Isopentenyl diphosphate -> Geranyl diphosphate + Diphosphate in the cytosol. Dimethylallyltranstransferase (EC 2.5.1.1), encoded by WP_011156092.1 or WP_011156573.1 or WP_011157080.1.
- Geranyl diphosphate + Isopentenyl diphosphate -> Farnesyl diphosphate + Diphosphate in the cytosol. Geranyltranstransferase (EC 2.5.1.10), encoded by WP_011156092.1 or WP_011156573.1 or WP_011157074.1.
- Farnesyl diphosphate + H2O + Protoheme -> Heme O + Diphosphate in the cytosol. Heme O synthase (EC 2.5.1.-), encoded by WP_042440794.1.
- Farnesyl diphosphate + 5 Isopentenyl diphosphate -> All-trans-Octaprenyl diphosphate + 5 Diphosphate in the cytosol. Octaprenyl pyrophosphate synthase (EC 2.5.1.90), encoded by WP_011156573.1.
- 1,4-Dihydroxy-2-naphthoate + All-trans-Octaprenyl diphosphate -> 2-Demethylmenaquinone 8 + CO2 + H+ + Diphosphate in the cytosol. 1,4-dihydroxy-2-naphthoate octaprenyltransferase, no gene assigned.
- 2-Demethylmenaquinone 8 + S-Adenosyl-L-methionine -> S-Adenosyl-L-homocysteine + H+ + Menaquinone 8 in the cytosol. S-adenosylmethione:2-demethylmenaquinone methyltransferase, encoded by WP_011155654.1.
- L-Aspartate + Menaquinone 8 -> H+ + Iminoaspartate + Menaquinol 8 in the cytosol. L-aspartate oxidase, encoded by WP_011156618.1.
- Dihydroxyacetone phosphate + Iminoaspartate -> 2 H2O + Phosphate + Quinolinate in the cytosol. Quinolinate synthase (EC 2.5.1.72), encoded by WP_011156619.1.
- 2 H+ + 5-Phospho-alpha-D-ribose 1-diphosphate + Quinolinate -> CO2 + Nicotinate D-ribonucleotide + Diphosphate in the cytosol. Nicotinate-nucleotide diphosphorylase (carboxylating) (EC 2.4.2.19), encoded by WP_011156617.1 or WP_042440817.1.
- 4-Hydroxybenzoate + All-trans-Octaprenyl diphosphate -> 3-Octaprenyl-4-hydroxybenzoate + Diphosphate in the cytosol. Hydroxybenzoate octaprenyltransferase (EC 2.5.1.39), encoded by WP_011156717.1.
- 3-Octaprenyl-4-hydroxybenzoate + H+ -> 2-Octaprenylphenol + CO2 in the cytosol. Octaprenyl-hydroxybenzoate decarboxylase (EC 4.1.1.98), encoded by WP_011156465.1 or WP_011156466.1 or (WP_011156465.1 and WP_011156466.1).
- 2-Octaprenylphenol + 0.5 O2 -> 2-Octaprenyl-6-hydroxyphenol in the cytosol. 2-Octaprenylphenol hydroxylase, encoded by WP_011155653.1.
- Farnesyl diphosphate + 8 Isopentenyl diphosphate -> 8 Diphosphate + Undecaprenyl diphosphate in the cytosol. Undecaprenyl diphosphate synthase (EC 2.5.1, 2.5.1.31, 2.5.1.), encoded by WP_011158467.1.
- H+ + 1-hydroxy-2-methyl-2-(E)-butenyl 4-diphosphate + NADH -> H2O + Isopentenyl diphosphate + NAD+ in the cytosol. 1-hydroxy-2-methyl-2-(E)-butenyl 4-diphosphate reductase (ipdp) (EC 1.17.1.2), encoded by WP_011155635.1 or WP_012497128.1.
- 1-deoxy-D-xylulose 5-phosphate + NAD+ + O-Phospho-4-hydroxy-L-threonine -> CO2 + H+ + 2 H2O + NADH + Pyridoxine 5'-phosphate + Phosphate in the cytosol. Pyridoxine 5'-phosphate synthase, encoded by WP_011158244.1 and WP_011158611.1.
- O2 + Pyridoxine 5'-phosphate -> Hydrogen peroxide + Pyridoxal 5'-phosphate in the cytosol. Pyridoxine 5'-phosphate oxidase (EC 1.4.3.5), encoded by WP_011156760.1.
- D-Alanine + Pyridoxal 5'-phosphate -> Pyridoxamine 5'-phosphate + Pyruvate in the cytosol. D-alanine transaminase, encoded by WP_011157147.1 or WP_011157918.1 or WP_011158275.1 or WP_011158347.1 or (WP_011157147.1 and WP_011158275.1).
- H2O + Pyridoxamine 5'-phosphate -> Phosphate + Pyridoxamine in the cytosol. Hypothetical enyme (EC 3.1.3.74), no gene assigned.
- ATP + Pyridoxamine -> ADP + H+ + Pyridoxamine 5'-phosphate in the cytosol. Pyridoxamine kinase (EC 2.7.1.35), encoded by WP_011158350.1.
- H2O + O2 + Pyridoxamine 5'-phosphate -> Hydrogen peroxide + Ammonium + Pyridoxal 5'-phosphate in the cytosol. Pyridoxamine 5'-phosphate oxidase (EC 1.4.3.5), encoded by WP_011156760.1.
- L-Alanine + Pyridoxal 5'-phosphate -> Pyridoxamine 5'-phosphate + Pyruvate in the cytosol. Alanine transaminase, encoded by WP_011157147.1 or WP_011157918.1 or WP_011158275.1 or WP_011158347.1 or (WP_011157147.1 and WP_011158275.1).
- H2O + Pyridoxal 5'-phosphate -> Phosphate + Pyridoxal in the cytosol. Pyridoxal 5-phosphate phosphatase (EC 3.1.3.74), encoded by WP_011158350.1 or WP_011159178.1.
- ATP + Pyridoxal -> ADP + H+ + Pyridoxal 5'-phosphate in the cytosol. Pyridoxal kinase (EC 2.7.1.35), encoded by WP_011158350.1.
- H2O + Pyridoxine 5'-phosphate -> Phosphate + Pyridoxine in the cytosol. Pyridoxine 5-phosphate phosphatase (EC 3.1.3.74), encoded by WP_011158350.1 or WP_011159178.1.
- ATP + Pyridoxine -> ADP + H+ + Pyridoxine 5'-phosphate in the cytosol. Pyridoxine kinase (EC 2.7.1.35), encoded by WP_011158350.1.
- NAD+ + Pyridoxine 5'-phosphate -> H+ + NADH + Pyridoxal 5'-phosphate in the cytosol. Pyridoxine 5'-phosphate oxidase (anaerboic, no gene assigned.
- ATP + L-Cysteine + 1-deoxy-D-xylulose 5-phosphate + L-Tyrosine -> 4-Methyl-5-(2-phosphoethyl)-thiazole + L-Alanine + AMP + CO2 + H+ + H2O + Diphosphate + 4-Hydroxy-benzyl alcohol in the cytosol. Thiazole phosphate synthesis, encoded by WP_011159115.1 or WP_042441583.1.
- 2-Methyl-4-amino-5-hydroxymethylpyrimidine diphosphate + 4-Methyl-5-(2-phosphoethyl)-thiazole + H+ -> Diphosphate + Thiamin monophosphate in the cytosol. Thiamine-phosphate diphosphorylase (EC 2.5.1.3), encoded by WP_011159116.1.
- ATP + Thiamin monophosphate -> ADP + Thiamine diphosphate in the cytosol. Thiamine-phosphate kinase (EC 2.7.4.16), encoded by WP_042441583.1.
- 2-Demethylmenaquinol 8 + S-Adenosyl-L-methionine -> S-Adenosyl-L-homocysteine + H+ + Menaquinol 8 in the cytosol. S-adenosylmethione:2-demthylmenaquinole methyltransferase (menaquinone 8) (EC 2.1.1.163), encoded by WP_011155654.1 or WP_011159506.1.
- 5-amino-1-(5-phospho-D-ribosyl)imidazole + H2O -> 4-Amino-2-methyl-5-phosphomethylpyrimidine + 2 Formate + 4 H+ in the cytosol. 4-amino-2-methyl-5-phosphomethylpyrimidine synthetase, encoded by WP_011159117.1.
- 4-Amino-2-methyl-5-phosphomethylpyrimidine + ATP -> 2-Methyl-4-amino-5-hydroxymethylpyrimidine diphosphate + ADP in the cytosol. Phosphomethylpyrimidine kinase (EC 2.7.4.7), encoded by WP_011159507.1.
- 2-Methyl-4-amino-5-hydroxymethylpyrimidine diphosphate + H2O -> 4-Amino-2-methyl-5-phosphomethylpyrimidine + H+ + Phosphate in the cytosol. 2-Methyl-4-amino-5-hydroxymethylpyrimidine diphosphatase, encoded by WP_011159178.1.
- 5-amino-1-(5-phospho-D-ribosyl)imidazole + H2O + NAD+ -> 4-Amino-2-methyl-5-phosphomethylpyrimidine + 2 Formate + 3 H+ + NADH in the cytosol. 4-amino-2-methyl-5-phosphomethylpyrimidine synthetase, encoded by WP_011159117.1.
- L-Aspartate + H+ -> Beta-Alanine + CO2 in the cytosol. Aspartate 1-decarboxylase (EC 4.1.1.15), encoded by WP_011159986.1.
- Beta-Alanine + ATP + (R)-Pantoate -> AMP + H+ + (R)-Pantothenate + Diphosphate in the cytosol. Pantothenate synthase (EC 6.3.2.1), encoded by WP_011158700.1.
- ATP + (R)-Pantothenate -> D-4'-Phosphopantothenate + ADP + H+ in the cytosol. Pantothenate kinase (EC 2.7.1.33), encoded by WP_011155883.1.
- L-Aspartate + Ubiquinone-8 -> H+ + Iminoaspartate + Ubiquinol-8 in the cytosol. L-aspartate oxidase, encoded by WP_011156618.1.
- L-Aspartate + Fumarate -> H+ + Iminoaspartate + Succinate in the cytosol. L-aspartate oxidase (EC 1.5.99), encoded by WP_011156618.1.
- L-Aspartate + O2 -> H+ + Hydrogen peroxide + Iminoaspartate in the cytosol. L-aspartate oxidase (EC 1.4.3.16), encoded by WP_011156618.1.
- L-Cysteine + Dethiobiotin -> L-Alanine + Biotin + 2 H+ in the cytosol. Biotin synthase (ala-L producing), encoded by WP_011157600.1.
- Dethiobiotin + 2 Sulfur <-> Biotin + Hydrogen sulfide in the cytosol. Biotin synthase (EC 2.8.1.6), no gene assigned.
- S-Adenosyl-L-methionine + Dethiobiotin + Sulfur -> Biotin + 5'-Deoxyadenosine + H+ + L-Methionine in the cytosol. Biotin synthase (EC 2.8.1.6), encoded by WP_011157600.1.
- 5'-Deoxyadenosine + H2O -> 5'-deoxyribose + Adenine in the cytosol. 5'-deoxyadenosine nuclosidase, no gene assigned.
- GTP + H2O -> Cyclic pyranopterin monophosphate + Diphosphate in the cytosol. Cyclic pyranopterin monophosphate synthase (EC 4.1.99.18), encoded by WP_011158441.1 and WP_042440973.1.
- Cyclic pyranopterin monophosphate + Cu2+ + 2 MoaD Protein with thiocarboxylate -> 5 H+ + 2 MoaD Protein with carboxylate + Molybdopterin in the cytosol. Molybdopterin synthase, encoded by WP_011156732.1 and WP_011156733.1.
- ATP + H+ + MoaD Protein with carboxylate -> MoaD Protein with bound AMP + Diphosphate in the cytosol. Molybdopterin synthase sulfurylase, no gene assigned.
- IscS with bound sulfur + MoaD Protein with bound AMP + NADH -> AMP + IscS sulfur acceptor protein + MoaD Protein with thiocarboxylate + NAD+ in the cytosol. MoaD sulfuration (nadh, assumed), no gene assigned.
- L-Cysteine + IscS sulfur acceptor protein -> L-Alanine + IscS with bound sulfur in the cytosol. ISC Cysteine desulfuration, encoded by WP_011158013.1 or WP_011160140.1.
- [2Fe-1S] desulfurated iron-sulfur cluster + IscS with bound sulfur + IscU scaffold protein -> 4 H+ + IscS sulfur acceptor protein + IscU with bound [2Fe-2S] cluster in the cytosol. ISC [2Fe-2S] regeneration, encoded by (WP_011158013.1 and WP_011160141.1) or (WP_011160140.1 and WP_011160141.1).
- FADH2 + 2 Fe2+ + 2 IscS with bound sulfur + IscU with bound [2Fe-2S] cluster -> FAD + 6 H+ + 2 IscS sulfur acceptor protein + IscU with two bound [2Fe-2S] clusters in the cytosol. ISC [2Fe-2S] Synthesis II, encoded by (WP_011158013.1 and WP_011160141.1) or (WP_011160140.1 and WP_011160141.1).
- FADH2 + 2 H+ + IscU with two bound [2Fe-2S] clusters -> FAD + IscU with bound [4Fe-4S] cluster in the cytosol. ISC [4Fe-4S] Reduction, encoded by (WP_011158013.1 and WP_011160141.1) or (WP_011160140.1 and WP_011160141.1).
- 4 H+ + IscU with bound [4Fe-4S] cluster -> [4Fe-4S] iron-sulfur cluster + IscU scaffold protein in the cytosol. ISC [4Fe-4S] Transfer, encoded by (WP_011158013.1 and WP_011160141.1) or (WP_011160140.1 and WP_011160141.1).
- [4Fe-4S] iron-sulfur cluster + 2 S-Adenosyl-L-methionine + H+ + NAD+ + Octanoate (protein bound) -> [2Fe-2S] iron-sulfur cluster + 2 5'-Deoxyadenosine + 2 Fe2+ + Lipoate (protein bound) + 2 L-Methionine + NADH in the cytosol. Lipoate synthase, encoded by WP_011158137.1.
- [2Fe-2S] iron-sulfur cluster + S-Adenosyl-L-methionine + Dethiobiotin -> [2Fe-1S] desulfurated iron-sulfur cluster + Biotin + 5'-Deoxyadenosine + H+ + L-Methionine in the cytosol. Biotin synthase, encoded by WP_011157600.1.
- [2Fe-1S] desulfurated iron-sulfur cluster + ATP + H2O + SufBCD scaffold complex + SufSE with bound sulfur -> ADP + 5 H+ + Phosphate + SufBCD with bound [2Fe-2S] cluster + SufSE sulfur acceptor complex in the cytosol. SUF [2Fe-2S] regeneration, encoded by WP_011156987.1 and WP_011157362.1 and WP_011158014.1 and WP_011158015.1 and WP_011158016.1.
- ATP + FADH2 + 2 Fe2+ + H2O + SufBCD with bound [2Fe-2S] cluster + 2 SufSE with bound sulfur -> ADP + FAD + 7 H+ + Phosphate + SufBCD with two bound [2Fe-2S] clusters + 2 SufSE sulfur acceptor complex in the cytosol. SUF [2Fe-2S] Synthesis II, no gene assigned.
- FADH2 + 2 H+ + SufBCD with two bound [2Fe-2S] clusters -> FAD + SufBCD with bound [4Fe-4S] cluster in the cytosol. SUF [4Fe-4S] Reduction, encoded by WP_011158014.1 and WP_011158015.1 and WP_011158016.1.
- 4 H+ + SufBCD with bound [4Fe-4S] cluster -> [4Fe-4S] iron-sulfur cluster + SufBCD scaffold complex in the cytosol. SUF [4Fe-4S] Transfer, encoded by WP_011158014.1 and WP_011158015.1 and WP_011158016.1 and WP_011160142.1.
- L-Cysteine + SufSE sulfur acceptor complex -> L-Alanine + SufSE with bound sulfur in the cytosol. SUF Cysteine desulfuration, encoded by WP_011156987.1 and WP_011157362.1.
- 4 H+ + SufBCD with bound [2Fe-2S] cluster -> [2Fe-2S] iron-sulfur cluster + SufBCD scaffold complex in the cytosol. SUF [2Fe-2S] Transfer, encoded by WP_011158014.1 and WP_011158015.1 and WP_011158016.1 and WP_011160142.1.
- Fe2+ + Protoporphyrin -> 2 H+ + Protoheme in the cytosol. Ferrochelatase (EC 4.99.1.1), encoded by WP_011156410.1.
- Fe2+ + Sirohydrochlorin -> 3 H+ + Siroheme in the cytosol. Sirohydrochlorin ferrochelatase (EC 4.99.1.4), encoded by WP_011157637.1 or WP_011159750.1.
- 4 H+ + IscU with bound [2Fe-2S] cluster -> [2Fe-2S] iron-sulfur cluster + IscU scaffold protein in the cytosol. ISC [2Fe-2S] Transfer, encoded by (WP_011158013.1 and WP_011160141.1) or (WP_011160140.1 and WP_011160141.1).
- ATP + H+ + Molybdopterin -> Adenylated molybdopterin + Diphosphate in the cytosol. Molybdopterin adenylyltransferase (EC 2.7.7.75), encoded by WP_011156561.1.
- Molybdenum cofactor + Adenylated molybdopterin -> AMP + Bis-molybdenum cofactor + Cu2+ in the cytosol. Bis-molybdenum cofactor synthase, encoded by WP_011158451.1.
- Bis-molybdenum cofactor + GTP + H+ -> Bis-molybdopterin mono-guanine dinucleotide + Diphosphate in the cytosol. Bis-molybdopterin guanine dinucleotide synthase (single GDP), encoded by WP_011159193.1.
- Bis-molybdopterin mono-guanine dinucleotide + GTP + H+ -> Bis-molybdopterin guanine dinucleotide + Diphosphate in the cytosol. Bis-molybdopterin guanine dinucleotide synthase, encoded by WP_011159193.1.
- 2 H+ + Molybdate + Adenylated molybdopterin -> AMP + Cu2+ + H2O + Molybdenum cofactor in the cytosol. Molybdenum cofactor synthase, encoded by WP_011158451.1.
- D-Ribulose 5-phosphate -> 3,4-dihydroxy-2-butanone 4-phosphate + Formate + H+ in the cytosol. 3,4-Dihydroxy-2-butanone-4-phosphate synthase (EC 4.1.99.12), encoded by WP_012494818.1.
- 4-(1-D-Ribitylamino)-5-aminouracil + 3,4-dihydroxy-2-butanone 4-phosphate -> 6,7-Dimethyl-8-(1-D-ribityl)lumazine + 2 H2O + Phosphate in the cytosol. Riboflavin synthase (EC 2.5.1.78), encoded by WP_011158279.1 or WP_042441302.1 or (WP_011158278.1 and WP_011158279.1).
- 2 6,7-Dimethyl-8-(1-D-ribityl)lumazine -> 4-(1-D-Ribitylamino)-5-aminouracil + Riboflavin in the cytosol. Riboflavin synthase (EC 2.5.1.9), encoded by WP_011158278.1 or WP_011158279.1 or (WP_011158278.1 and WP_011158279.1).
- ATP + Riboflavin -> ADP + FMN + H+ in the cytosol. Riboflavin kinase (EC 2.7.1.26), encoded by WP_011159871.1 or WP_011159913.1.
- ATP + FMN + H+ -> FAD + Diphosphate in the cytosol. FMN adenylyltransferase (EC 2.7.7.2), encoded by WP_011159913.1.
- FMN + H+ + NADH -> Reduced FMN + NAD+ in the cytosol. FMN reductase (EC 1.5.1.42), encoded by WP_011158418.1 or WP_011160225.1.
- FMN + H+ + NADPH -> Reduced FMN + NADP+ in the cytosol. FMN reductase (EC 1.5.1.39), encoded by WP_011158418.1.
- H+ + O-Succinylbenzoyl-CoA -> 1,4-dihydroxy-2-napthoyl-CoA + H2O in the cytosol. 1,4-dihydroxy-2-napthoyl-CoA synthase, encoded by WP_011156220.1.
- 1,4-dihydroxy-2-napthoyl-CoA + H2O -> CoA + 1,4-Dihydroxy-2-naphthoate + H+ in the cytosol. 1,4-dihydroxy-2-napthoyl-CoA thioesterase, encoded by WP_011156667.1.
- D-Erythrose 4-phosphate + H2O + NAD+ <-> 4-Phospho-D-erythronate + 2 H+ + NADH in the cytosol. Erythrose 4-phosphate dehydrogenase (EC 1.2.1.72), encoded by WP_011156479.1.
- 4-Phospho-D-erythronate + NAD+ <-> H+ + NADH + 2-Oxo-3-hydroxy-4-phosphobutanoate in the cytosol. Erythronate 4-phosphate (4per) dehydrogenase (EC 1.1.1.290), encoded by WP_011159842.1.
- L-Glutamate + 2-Oxo-3-hydroxy-4-phosphobutanoate <-> 2-Oxoglutarate + O-Phospho-4-hydroxy-L-threonine in the cytosol. O-Phospho-4-hydroxy-L-threonine:2-oxoglutarate aminotransferase (EC 2.6.1.52), no gene assigned.
- H2O + O-Phospho-4-hydroxy-L-threonine -> 4-Hydroxy-L-threonine + Phosphate in the cytosol. 4-Hydroxy-L-threonine synthase (EC 4.2.3.1), encoded by WP_011156591.1.
- 4-Hydroxy-L-threonine + ATP -> ADP + H+ + O-Phospho-4-hydroxy-L-threonine in the cytosol. 4-Hydroxy-L-threonine kinase (EC 2.7.1), no gene assigned.
- ATP + GDP -> AMP + H+ + Guanosine 3',5'-bis(diphosphate) in the cytosol. GDP diphosphokinase (EC 2.7.6.5), encoded by WP_011158243.1.
- H2O + Guanosine 3',5'-bis(diphosphate) -> GDP + Diphosphate in the cytosol. Guanosine-3',5'-bis(diphosphate) 3'-diphosphatase (EC 3.1.7.2), encoded by WP_011158362.1.
- ATP + L-Cysteine + L-Glutamate -> ADP + Gamma-L-Glutamyl-L-cysteine + H+ + Phosphate in the cytosol. Gamma-glutamylcysteine synthetase (EC 6.3.2.2), no gene assigned.
- ATP + Gamma-L-Glutamyl-L-cysteine + Glycine -> ADP + Reduced glutathione + H+ + Phosphate in the cytosol. Glutathione synthetase (EC 6.3.2.3), encoded by WP_011155890.1.
- Formaldehyde + Reduced glutathione <-> Hydroxymethylglutathione in the cytosol. Formaldehyde glutathione ligase (spontaneous) (EC 4.4.1.22), spontaneous (no gene).
- Hydroxymethylglutathione + NAD+ <-> S-Formylglutathione + H+ + NADH in the cytosol. Formaldehyde dehydrogenase (EC 1.1.1, 1.1.1.284), encoded by WP_011157510.1.
- S-Formylglutathione + H2O -> Formate + Reduced glutathione + H+ in the cytosol. S-Formylglutathione hydralase (EC 3.1.2.12), no gene assigned.
- Oxidized glutathione + H+ + NADPH <-> 2 Reduced glutathione + NADP+ in the cytosol. Glutathione oxidoreductase (EC 1.8.1.7), encoded by WP_011157538.1.
- Reduced glutathione + H2O -> Cys-Gly + L-Glutamate in the periplasm. Glutathione hydralase (periplasmic) (EC 3.4.19, 3.4.19.13), encoded by WP_011155596.1 or WP_011156343.1.
- GTP + H2O -> 2-Amino-4-hydroxy-6-(erythro-1,2,3-trihydroxypropyl)dihydropteridine triphosphate + Formate + H+ in the cytosol. GTP cyclohydrolase I (EC 3.5.4.16), encoded by WP_011158424.1 or WP_011158933.1.
- 2-Amino-4-hydroxy-6-(erythro-1,2,3-trihydroxypropyl)dihydropteridine triphosphate + H2O -> Dihydroneopterin monophosphate + H+ + Diphosphate in the cytosol. Dihydroneopterin triphosphate pyrophosphatase (EC 3.6.1.67), encoded by WP_011155584.1 or WP_011155742.1 or WP_011156162.1 or WP_011160358.1.
- Dihydroneopterin monophosphate + H2O -> Dihydroneopterin + Phosphate in the cytosol. Dihydroneopterin monophosphate dephosphorylase (EC 3.6.1.-), encoded by WP_011155584.1 or WP_011155742.1 or WP_011160358.1 or WP_042440830.1.
- Dihydroneopterin <-> 6-hydroxymethyl dihydropterin + Glycolaldehyde in the cytosol. Dihydroneopterin aldolase reversible (EC 4.1.2.25), encoded by WP_011157345.1.
- 6-hydroxymethyl dihydropterin + ATP -> 6-hydroxymethyl-dihydropterin pyrophosphate + AMP + H+ in the cytosol. 6-hydroxymethyl-dihydropterin pyrophosphokinase (EC 2.7.6.3), encoded by WP_011157344.1.
- GTP + 3 H2O -> 2,5-Diamino-6-(ribosylamino)-4-(3H)-pyrimidinone 5'-phosphate + Formate + 2 H+ + Diphosphate in the cytosol. GTP cyclohydrolase II (25drapp) (EC 3.5.4.25), no gene assigned.
- 2,5-Diamino-6-(ribosylamino)-4-(3H)-pyrimidinone 5'-phosphate + H+ + H2O -> 5-Amino-6-(5'-phosphoribosylamino)uracil + Ammonium in the cytosol. Diaminohydroxyphosphoribosylaminopryrimidine deaminase (25drapp) (EC 3.5.4.26), encoded by WP_011158277.1.
- 5-Amino-6-(5'-phosphoribosylamino)uracil + H+ + NADPH -> 5-Amino-6-(5'-phosphoribitylamino)uracil + NADP+ in the cytosol. 5-amino-6-(5-phosphoribosylamino)uracil reductase (EC 1.1.1.193), encoded by WP_011158277.1.
- 5-Amino-6-(5'-phosphoribitylamino)uracil + H2O -> 4-(1-D-Ribitylamino)-5-aminouracil + Phosphate in the cytosol. Pyrimidine phosphatase (EC 3.1.3.-), encoded by WP_011155915.1.
- ATP + GTP -> AMP + Guanosine 3'-diphosphate 5'-triphosphate + H+ in the cytosol. GTP diphosphokinase (EC 2.7.6.5), encoded by WP_011158243.1 or WP_011159200.1.
- Guanosine 3'-diphosphate 5'-triphosphate + H2O -> GTP + Diphosphate in the cytosol. Guanosine 3'-diphosphate 5'-triphosphate 3'-diphosphatase (EC 3.1.7.2), encoded by WP_011158362.1.
- 4-Amino-5-hydroxymethyl-2-methylpyrimidine + ATP -> 4-Amino-2-methyl-5-phosphomethylpyrimidine + ADP + H+ in the cytosol. Hydroxymethylpyrimidine kinase (ATP) (EC 2.7.1.49), encoded by WP_011158350.1 or WP_011159507.1.
- Chorismate <-> Isochorismate in the cytosol. Isochorismate synthase (EC 5.4.4.2), no gene assigned.
- H2O + Isochorismate -> 2,3-Dihydro-2,3-dihydroxybenzoate + Pyruvate in the cytosol. Isochorismatase (EC 3.3.2.1), no gene assigned.
- 2,3-Dihydro-2,3-dihydroxybenzoate + NAD+ <-> 2,3-Dihydroxybenzoate + H+ + NADH in the cytosol. 2,3-dihydro-2,3-dihydroxybenzoate dehydrogenase (EC 1.3.1.28), encoded by WP_011156221.1 or WP_011157463.1.
- 2,3-Dihydroxybenzoate + ATP + H+ -> (2,3-Dihydroxybenzoyl)adenylate + Diphosphate in the cytosol. 2,3-dihydroxybenzoate adenylate synthase (EC 2.7.7.58), no gene assigned.
- 3 (2,3-Dihydroxybenzoyl)adenylate + 3 L-seryl-AMP -> 6 AMP + Enterochelin + 6 H+ in the cytosol. Enterochelin synthase, no gene assigned.
- H+ + Octanoyl-ACP (n-C8:0ACP) -> Acyl carrier protein + Octanoate (protein bound) in the cytosol. Lipoyl(octanoyl) transferase, encoded by WP_011158714.1.
- 3-Methyl-2-oxobutanoate + H2O + 5,10-Methylenetetrahydrofolate -> 2-Dehydropantoate + 5,6,7,8-Tetrahydrofolate in the cytosol. 3-methyl-2-oxobutanoate hydroxymethyltransferase (EC 2.1.2.11), encoded by WP_011158643.1.
- 2-Dehydropantoate + H+ + NADPH -> NADP+ + (R)-Pantoate in the cytosol. 2-dehydropantoate 2-reductase (EC 1.1.1.169), encoded by WP_011160094.1 or WP_042440969.1.
- H2O + NAD+ -> AMP + 2 H+ + NMN in the cytosol. NAD diphosphatase (EC 3.6.1.9), encoded by WP_011156181.1 or WP_042441204.1.
- ATP + H+ + NMN -> NAD+ + Diphosphate in the cytosol. Nicotinamide-nucleotide adenylyltransferase (EC 2.7.7.18), encoded by WP_042440830.1.
- ATP + NAD+ -> ADP + H+ + NADP+ in the cytosol. NAD kinase (EC 2.7.1.23), encoded by WP_011158916.1.
- H2O + NAD+ -> ADPribose + H+ + Nicotinamide in the cytosol. NAD nucleosidase (EC 3.5.1.-), no gene assigned.
- H2O + Nicotinamide -> Nicotinate + Ammonium in the cytosol. Nicotinamidase (EC 3.5.1.19), encoded by WP_011158190.1.
- ATP + Deamino-NAD+ + Ammonium -> AMP + H+ + NAD+ + Diphosphate in the cytosol. NAD synthase (nh3) (EC 6.3.1.5), encoded by WP_011157541.1.
- H2O + NMN -> Phosphate + N Ribosylnicotinamide C11H15N2O5 in the extracellular space. Nmn hydrolysis (EC 3.1.3.5), encoded by WP_011157217.1.
- O-Succinylbenzoyl-CoA -> CoA + 1,4-Dihydroxy-2-naphthoate in the cytosol. Naphthoate synthase (EC 4.1.3.36), encoded by WP_011156220.1.
- N-((R)-4-Phosphopantothenoyl)-L-cysteine + H+ -> CO2 + Pantetheine 4'-phosphate in the cytosol. Phosphopantothenoylcysteine decarboxylase (EC 4.1.1.36), encoded by WP_011155652.1.
- ATP + H+ + Pantetheine 4'-phosphate -> Dephospho-CoA + Diphosphate in the cytosol. Pantetheine-phosphate adenylyltransferase (EC 2.7.7.3), encoded by WP_011158151.1.
- ATP + Dephospho-CoA -> ADP + CoA + H+ in the cytosol. Dephospho-CoA kinase (EC 2.7.1.24), encoded by WP_011155868.1.
- ATP + N Ribosylnicotinamide C11H15N2O5 -> ADP + H+ + NMN in the cytosol. Ribosylnicotinamide kinase (EC 2.7.1.22), encoded by WP_011157975.1.
- ATP + H+ + L-Serine <-> Diphosphate + L-seryl-AMP in the cytosol. (L-seryl)adenylate synthase, encoded by WP_011158882.1.
- Chorismate -> 4-Hydroxybenzoate + Pyruvate in the cytosol. Chorismate pyruvate lyase (EC 4.1.3.40), no gene assigned.
- Coproporphyrinogen III + 2 H+ + O2 -> 2 CO2 + 2 H2O + Protoporphyrinogen IX in the cytosol. Coproporphyrinogen oxidase (O2 required) (EC 1.3.3.3), encoded by WP_011157075.1 or WP_011157677.1.
- 1.5 O2 + Protoporphyrinogen IX -> 3 H2O + Protoporphyrin in the cytosol. Protoporphyrinogen oxidase (aerobic) (EC 1.3.3.4), encoded by WP_011156175.1 or WP_012494049.1.
- 2 S-Adenosyl-L-methionine + Coproporphyrinogen III -> 2 CO2 + 2 5'-Deoxyadenosine + 2 L-Methionine + Protoporphyrinogen IX in the cytosol. Oxygen Independent coproporphyrinogen-III oxidase (EC 1.3.99.22), encoded by WP_011157225.1.
- L-Glutamate 1-semialdehyde <-> 5-Amino-4-oxopentanoate in the cytosol. Glutamate-1-semialdehyde aminotransferase (EC 5.4.3.8), no gene assigned.
- 2 5-Amino-4-oxopentanoate -> H+ + 2 H2O + Porphobilinogen in the cytosol. Porphobilinogen synthase (EC 4.2.1.24), encoded by WP_011158263.1.
- H2O + 4 Porphobilinogen -> Hydroxymethylbilane + 4 Ammonium in the cytosol. Hydroxymethylbilane synthase (EC 4.3.1.8), encoded by WP_012495131.1.
- Hydroxymethylbilane -> H2O + Uroporphyrinogen III in the cytosol. Uroporphyrinogen-III synthase (EC 4.2.1.75), no gene assigned.
- 2 S-Adenosyl-L-methionine + Uroporphyrinogen III -> 2 S-Adenosyl-L-homocysteine + Dihydrosirohydrochlorin + H+ in the cytosol. Uroporphyrinogen methyltransferase (EC 2.1.1.107), encoded by WP_011157637.1 or WP_011159750.1.
- Dihydrosirohydrochlorin + NAD+ -> H+ + NADH + Sirohydrochlorin in the cytosol. Sirohydrochlorin dehydrogenase (NAD) (EC 1.3.1.76), encoded by WP_011157637.1 or WP_011159750.1.
- 4 H+ + Uroporphyrinogen III -> 4 CO2 + Coproporphyrinogen III in the cytosol. Uroporphyrinogen decarboxylase (uroporphyrinogen III) (EC 4.1.1.37), encoded by WP_042440910.1.
- L-Glutamyl-tRNA(Glu) + H+ + NADPH -> L-Glutamate 1-semialdehyde + NADP+ + TRNA (Glu) in the cytosol. Glutamyl-tRNA reductase (EC 1.2.1.70), no gene assigned.
- ATP + L-Glutamate + TRNA (Glu) -> AMP + L-Glutamyl-tRNA(Glu) + Diphosphate in the cytosol. Glutamyl-tRNA synthetase (EC 6.1.1.24), encoded by WP_011158455.1 or WP_011160286.1.